One subsystem of 380_genome (pavan-kumar-s/community_modelling), a genome-scale metabolic model of an organism or community that the file does not name: 20 reactions and 10 genes.

reaction | equation | compartment | EC | gene rule | PMID
D-Ribose 1,5-phosphomutase | Ribose 1-phosphate <=> ribose-5-phosphate | cytosol | 5.4.2.7, 2.7.5.6 | NODE_11_115153_116265 or NODE_16_57717_56539 or NODE_2_27381_25840 | -
ATP:beta-D-glucose 6-phosphotransferase | beta-D-Glucose + ATP => H+ + ADP + beta-D-Glucose 6-phosphate | cytosol | 2.7.1.1, 2.7.1.2 | NODE_3_403788_404696 | -
alpha-D-Glucose 6-phosphate ketol-isomerase | D-glucose-6-phosphate <=> beta-D-Glucose 6-phosphate | cytosol | 5.3.1.9 | NODE_2_126438_125131 | -
beta-D-Glucose 6-phosphate ketol-isomerase | beta-D-Glucose 6-phosphate <=> D-fructose-6-phosphate | cytosol | 5.3.1.9 | NODE_2_126438_125131 | -
D-glucose-6-phosphate aldose-ketose-isomerase | D-glucose-6-phosphate <=> D-fructose-6-phosphate | cytosol | 5.3.1.9 | NODE_2_126438_125131 | -
alpha-D-glucose 1,6-phosphomutase | Glucose-1-phosphate <=> beta-D-Glucose 6-phosphate | cytosol | 5.4.2.2, 2.7.5.1 | NODE_2_27381_25840 | -
alpha-D-Hexose 1-phosphate 1,6-phosphomutase | alpha-D-Hexose 1-phosphate <=> alpha-D-Hexose 6-phosphate | cytosol | 5.4.2.2, 2.7.5.1 | NODE_2_27381_25840 | -
1,4-alpha-D-Glucan:orthophosphate alpha-D-glucosyltransferase | Phosphate + Starch => Glucose-1-phosphate + Amylose | cytosol | 2.4.1.1 | NODE_2_164366_161919 or NODE_5_313496_311298 | -
UTP:alpha-D-glucose-1-phosphate uridylyltransferase | UTP + Glucose-1-phosphate <=> PPi + UDP-glucose | cytosol | 2.7.7.64, 2.7.7.9 | - | -
alpha-D-Glucose 1-phosphate 1,6-phosphomutase | Glucose-1-phosphate <=> D-glucose-6-phosphate | cytosol | 5.4.2.2, 2.7.5.1 | NODE_2_27381_25840 | -
glycogen phosphorylase | Phosphate + branching glycogen <=> Glucose-1-phosphate + glycogen(n-1)branch | cytosol | 2.4.1.1 | NODE_2_164366_161919 or NODE_5_313496_311298 | -
Amylomaltase (maltotriose) | Maltose + Amylotriose <=> D-Glucose + Maltotetraose | cytosol | 2.4.1.25, 2.4.1.3 | NODE_4_7839_5860 or NODE_5_307632_306157 or NODE_7_41845_43524 | -
ATP:D-glucose 6-phosphotransferase | D-Glucose + ATP => H+ + ADP + D-glucose-6-phosphate | cytosol | 2.7.1.1, 2.7.1.2 | NODE_3_403788_404696 | -
Amylomaltase (maltotetraose) | Maltose + Maltotetraose <=> D-Glucose + Maltopentaose | cytosol | 2.4.1.25, 2.4.1.3 | NODE_4_7839_5860 or NODE_5_307632_306157 or NODE_7_41845_43524 | -
Amylomaltase (maltopentaose) | Maltose + Maltopentaose <=> D-Glucose + Maltohexaose | cytosol | 2.4.1.25, 2.4.1.3 | NODE_4_7839_5860 or NODE_5_307632_306157 or NODE_7_41845_43524 | -
Amylomaltase (maltohexaose) | Maltose + Maltohexaose <=> D-Glucose + Maltoheptaose | cytosol | 2.4.1.25, 2.4.1.3 | NODE_4_7839_5860 or NODE_5_307632_306157 or NODE_7_41845_43524 | -
D-Ribose 1,5-phosphomutase | Ribose 1-phosphate <=> alpha-D-Ribose 5-phosphate | cytosol | 5.4.2.7, 2.7.5.6 | NODE_11_115153_116265 or NODE_16_57717_56539 or NODE_2_27381_25840 | -
ATP:alpha-D-glucose 6-phosphotransferase | ATP + ALPHA-D-GLUCOSE => H+ + ADP + 6-O-phosphonato-alpha-D-glucopyranose | cytosol | 2.7.1.1, 2.7.1.2 | NODE_3_403788_404696 | -
alpha-D-Glucose 6-phosphate ketol-isomerase | 6-O-phosphonato-alpha-D-glucopyranose <=> 6-O-phosphonato-beta-D-fructofuranose | cytosol | 5.3.1.9 | NODE_2_126438_125131 | -
R06185 | Phosphate + Dextrin => Glucose-1-phosphate + Amylose | cytosol | 2.4.1.1 | NODE_2_164366_161919 or NODE_5_313496_311298 | -

Genes: NODE_3_403788_404696, NODE_2_126438_125131, NODE_2_27381_25840, NODE_11_115153_116265, NODE_16_57717_56539, NODE_2_164366_161919, NODE_5_313496_311298, NODE_4_7839_5860, NODE_5_307632_306157, NODE_7_41845_43524

Subsystem: sucrose biosynthesis II